AGORA2 Pseudomonas aeruginosa PAK: Cholesterol metabolism
Organism: Pseudomonas aeruginosa PAK
4 reactions and 4 genes.
Reactions are grouped by the subsystem they have in other AGORA2 strains.

1. Dimethylallyltranstransferase, EC 2.5.1.1
   Dimethylallyl diphosphate + Isopentenyl diphosphate -> Geranyl diphosphate + Diphosphate  (cytoplasm)
   Genes: unknown gene and Y880_RS18455 and unknown genes
   Rhea 22411; KEGG R01658; MetaNetX MNXR97512

2. Geranyltranstransferase, EC 2.5.1.10
   Geranyl diphosphate + Isopentenyl diphosphate -> Farnesyl diphosphate + Diphosphate  (cytoplasm)
   Genes: unknown genes and Y880_RS18455) or Y880_RS18455
   Rhea 19364; KEGG R02003; MetaNetX MNXR99634

3. Farnesyltranstransferase (Trans, Trans, Cis-Geranylgeranyl Diphosphate-Generating), EC 2.5.1.-
   Farnesyl diphosphate + Isopentenyl diphosphate -> Diphosphate + trans,trans,cis-Geranylgeranyl diphosphate  (cytoplasm)
   Genes: Y880_RS16415
   MetaNetX MNXR99666

4. (S)-2,3-epoxysqualene synthase, EC 5.4.99.7
   lanosterol -> (S)-2,3-epoxysqualene  (cytoplasm)
   Genes: Y880_RS09885 or WP_003120080.1
   MetaNetX MNXR3256

Genes: Y880_RS18455, Y880_RS16415, Y880_RS09885, WP_003120080.1